Riboflavin metabolism in Bacillus anthracis str. Ames
Subsystem of Path2Models BMID000000140675, a genome-scale metabolic model of Bacillus anthracis str. Ames. It holds 9 reactions and 5 genes.
The model assigns no subsystems; reactions are grouped by the KEGG pathway of their KEGG reaction, so a group may be only a fragment of its pathway. Arrows are two-way because the pipeline did not curate directions.

1. ATP:FMN adenylyltransferase, EC 2.7.7.2
   H(+) + ATP + flavin mononucleotide <-> diphosphate(3-) + FAD  (intracellular)
   Genes: BA_3946

2. GTP 7,8-8,9-dihydrolase (diphosphate-forming), EC 3.5.4.25
   3 H2O + GTP <-> 2 H(+) + diphosphate(3-) + formate + 2,5-diamino-4-hydroxy-6-(5-phosphonatoribosylamino)pyrimidine(3-)  (intracellular)
   Genes: BA_4333

3. 2,5-Diamino-6-hydroxy-4-(5-phosphoribosylamino)-pyrimidine 2-aminohydrolase, EC 3.5.4.26
   H(+) + H2O + 2,5-diamino-4-hydroxy-6-(5-phosphonatoribosylamino)pyrimidine(3-) <-> NH4(+) + 5-amino-6-(5-phospho-D-ribosylamino)uracil  (intracellular)
   Genes: BA_4331

4. 5-amino-6-(5-phosphoribitylamino)uracil:NADP+ 1'-oxidoreductase, EC 1.1.1.193
   H(+) + 5-amino-6-(5-phospho-D-ribosylamino)uracil + NADPH <-> 5-amino-6-(5-phospho-D-ribitylamino)uracil + NADP(+)  (intracellular)
   Genes: BA_4331

5. D-ribulose 5-phosphate formate-lyase (L-3,4-dihydroxybutan-2-one 4-phosphate-forming), EC 4.1.99.12
   H(+) + 1-deoxy-L-glycero-tetrulose 4-phosphate + formate <-> D-ribulose 5-phosphate(2-)  (intracellular)
   Genes: BA_4333

6. ATP:riboflavin 5'-phosphotransferase, EC 2.7.1.26
   H(+) + flavin mononucleotide + ADP <-> riboflavin + ATP  (intracellular)
   Genes: BA_3946

7. 6,7-Dimethyl-8-(1-D-ribityl)lumazine:6,7-dimethyl-8-(1-D-ribityl)lumazine 2,3-butanediyltransferase, EC 2.5.1.9
   H(+) + riboflavin + 5-amino-6-(D-ribitylamino)uracil <-> H(+) + 2 6,7-dimethyl-8-(1-D-ribityl)lumazine  (intracellular)
   Genes: BA_4332

8. 5-amino-6-(D-ribitylamino)uracil butanedionetransferase, EC 2.5.1.78, 2.5.1.9
   H(+) + 6,7-dimethyl-8-(1-D-ribityl)lumazine + 2 H2O + phosphate <-> H(+) + 1-deoxy-L-glycero-tetrulose 4-phosphate + 5-amino-6-(D-ribitylamino)uracil  (intracellular)
   Genes: BA_4334

9. CTP:riboflavin 5'-phosphotransferase, EC 2.7.1.161
   H(+) + CDP + flavin mononucleotide <-> riboflavin + CTP(3-)  (intracellular)
   Genes: BA_3946